Glutathione metabolism in Lachnospiraceae bacterium GAM79 / [Clostridium] sp. CAG:91 & sp. 2789STDY5834873 (metagenomic species pangenome msp_0075)
Subsystem of Gut microbiome atlas model msp_0075, a genome-scale metabolic model of Lachnospiraceae bacterium GAM79 / [Clostridium] sp. CAG:91 & sp. 2789STDY5834873 (metagenomic species pangenome msp_0075). It holds 5 reactions.
The model file names no subsystems; reactions are grouped by the subsystem or pathway that their identifiers have in BiGG, VMH, KEGG or MetaCyc, so a group may be only a fragment of its pathway.

1. Isocitrate:NADP+ oxidoreductase (decarboxylating), EC 1.1.1.42
   NADP + Isocitrate => NADPH + CO2 + 2-Oxoglutarate  (cytosol)

2. Glutathione:hydrogen-peroxide oxidoreductase, EC 1.11.1.9
   H2O2 + 2 GSH => 2 H2O + Oxidized glutathione  (cytosol)

3. glutathione hydralase (periplasmic), EC 2.3.2.2, 3.4.11.4
   H2O + GSH <=> L-Glutamate + Cys-Gly  (cytosol)

4. membrane alanyl aminopeptidase, EC 3.4.11.2, 3.4.11.1, 3.4.11.23, 3.4.13.3
   H2O + Cys-Gly <=> Glycine + L-Cysteine  (cytosol)

5. S-adenosylmethioninamine:cadaverine 3-aminopropyltransferase, EC 2.5.1.16
   S-Adenosylmethioninamine + Cadaverine => H+ + 5-Methylthioadenosine + Aminopropylcadaverine  (cytosol)